Organism: Bos taurus
Category: Metabolite Pathway / Metabolic
Propagated by homology from SMP0039335

Description
A triglyceride (TG, triacylglycerol, TAG, or triacylglyceride) is an ester derived from glycerol and three fatty acids. Triglycerides are the main constituents of body fat in humans and other animals, as well as vegetable fat. They are also present in the blood to enable the bidirectional transference of adipose fat and blood glucose from the liver, and are a major component of human skin oils (Wikipedia). De novo biosynthesis of triglycerides is also known as the phosphatidic acid pathway, and it is mainly associated with the liver and adipose tissue. All membrane-localized enzymes are coloured dark green in the image. First, dihydroxyacetone phosphate (or glycerone phosphate) from glycolysis is used by the cytosolic enzyme glycerol-3-phosphate dehydrogenase [NAD(+)] to synthesize sn-glycerol 3-phosphate. Second, the mitochondrial outer membrane enzyme glycerol-3-phosphate acyltransferase esterifies an acyl-group to the sn-1 position of sn-glycerol 3-phosphate to form 1-acyl-sn-glycerol 3-phosphate (lysophosphatidic acid or LPA). The next three steps are localized to the endoplasmic reticulum membrane. The enzyme 1-acyl-sn-glycerol-3-phosphate acyltransferase converts LPA into phosphatidic acid (1,2-diacyl-sn-glycerol 3-phosphate) by esterifying an acyl-group to the sn-2 position of the glycerol backbone. Next, magnesium-dependent phosphatidate phosphatase catalyzes the conversion of phosphatidic acid into diacylglycerol. Last, the enzyme diacylglycerol O-acyltransferase synthesizes triacylglycerol from diacylglycerol and a fatty acyl-CoA.

Proteins
Glycerol-3-phosphate dehydrogenase [NAD(+)], cytoplasmic (GPD1, Q5EA88); Dihydroxyacetone phosphate acyltransferase (GNPAT, A4IF87); Lipin 1 (LPIN1, E1BPE8); Diacylglycerol O-acyltransferase 1 (DGAT1, Q8MK44); 1-acyl-sn-glycerol-3-phosphate acyltransferase alpha (AGPAT1, Q95JH2)

Metabolites
Anteisopentacosanoyl-CoA; Coenzyme A; DG(a-25:0/i-14:0/0:0); Dihydroxyacetone phosphate; Glycerol 3-phosphate; Hydrogen Ion; Isotetradecanoyl-CoA; LPA(a-25:0/0:0); NAD; NADH; PA(a-25:0/i-14:0); Phosphate; TG(a-25:0/i-14:0/i-14:0); Water

Reactions
1. NADH + Dihydroxyacetone phosphate + Hydrogen Ion => NAD + Glycerol 3-phosphate; catalyst: Glycerol-3-phosphate dehydrogenase [NAD(+)], cytoplasmic (GPD1)
2. Anteisopentacosanoyl-CoA + Glycerol 3-phosphate => Coenzyme A + LPA(a-25:0/0:0); catalyst: Dihydroxyacetone phosphate acyltransferase (GNPAT)
3. Transport: LPA(a-25:0/0:0) [Mitochondrial Outer Membrane] => LPA(a-25:0/0:0) [Endoplasmic Reticulum Membrane]
4. LPA(a-25:0/0:0) + Isotetradecanoyl-CoA => Coenzyme A + PA(a-25:0/i-14:0); catalyst: 1-acyl-sn-glycerol-3-phosphate acyltransferase alpha (AGPAT1)
5. Water + PA(a-25:0/i-14:0) => DG(a-25:0/i-14:0/0:0) + Phosphate; catalyst: Lipin 1 (LPIN1)
6. DG(a-25:0/i-14:0/0:0) + Isotetradecanoyl-CoA => Coenzyme A + TG(a-25:0/i-14:0/i-14:0); catalyst: Diacylglycerol O-acyltransferase 1 (DGAT1)

Linked pathways
Glycolysis via Dihydroxyacetone phosphate

References
PMID 8944226, PMID 16305752, PMID 11860120, PMID 19393038, PMID 11827942, PMID 12077321

Pathway: De Novo Triacylglycerol Biosynthesis TG(a-25:0/i-14:0/i-14:0) (SMP0110889, PW111932)